Dyella79_base (Unsaif/metabolic_modelling_advancements): Cofactor and Prosthetic Group Biosynthesis
Organism: an organism or community that the file does not name
129 reactions and 111 genes.
The model file names no subsystems; reactions are grouped by the subsystem or pathway that their identifiers have in BiGG, VMH, KEGG or MetaCyc, so a group may be only a fragment of its pathway.

1. 4-aminobenzoate synthase (ADCL), EC 4.1.3.38
   4-amino-4-deoxychorismate => 4-Aminobenzoate + H+ + Pyruvate  (cytosol)
   Genes: WP_026634446.1 or WP_035322849.1

2. Dihydropteroate synthase (DHPS2), EC 2.5.1.15
   4-Aminobenzoate + 6-hydroxymethyl-dihydropterin pyrophosphate => Dihydropteroate + Diphosphate  (cytosol)
   Genes: WP_035323816.1

3. Dihydrofolate synthase (DHFS), EC 6.3.2.17
   ATP + Dihydropteroate + L-Glutamate => ADP + 7,8-Dihydrofolate + H+ + Phosphate  (cytosol)
   Genes: WP_026634560.1

4. Dihydrofolate reductase (DHFR), EC 1.5.1.3
   7,8-Dihydrofolate + H+ + Nicotinamide adenine dinucleotide phosphate - reduced <=> Nicotinamide adenine dinucleotide phosphate + 5,6,7,8-Tetrahydrofolate  (cytosol)
   Genes: WP_026633492.1

5. 1-deoxy-D-xylulose 5-phosphate synthase (DXPS), EC 2.2.1.7
   Glyceraldehyde 3-phosphate + H+ + Pyruvate => CO2 + 1-deoxy-D-xylulose 5-phosphate  (cytosol)
   Genes: WP_026635668.1

6. 1-deoxy-D-xylulose reductoisomerase (DXPRIi), EC 1.1.1.267
   1-deoxy-D-xylulose 5-phosphate + H+ + Nicotinamide adenine dinucleotide phosphate - reduced => 2-C-methyl-D-erythritol 4-phosphate + Nicotinamide adenine dinucleotide phosphate  (cytosol)
   Genes: WP_026635885.1

7. 2-C-methyl-D-erythritol 4-phosphate cytidylyltransferase (MEPCT), EC 2.7.7.60
   2-C-methyl-D-erythritol 4-phosphate + CTP + H+ => 4-(cytidine 5'-diphospho)-2-C-methyl-D-erythritol + Diphosphate  (cytosol)
   Genes: WP_026634528.1

8. 4-(cytidine 5'-diphospho)-2-C-methyl-D-erythritol kinase (CDPMEK), EC 2.7.1.148
   4-(cytidine 5'-diphospho)-2-C-methyl-D-erythritol + ATP => 2-phospho-4-(cytidine 5'-diphospho)-2-C-methyl-D-erythritol + ADP + H+  (cytosol)
   Genes: WP_026636686.1

9. 2-C-methyl-D-erythritol 2,4-cyclodiphosphate synthase (MECDPS), EC 4.6.1.12
   2-phospho-4-(cytidine 5'-diphospho)-2-C-methyl-D-erythritol => 2-C-methyl-D-erythritol 2,4-cyclodiphosphate + CMP  (cytosol)
   Genes: WP_026634527.1

10. 2C-methyl-D-erythritol 2,4 cyclodiphosphate dehydratase (MECDPDH2)
   2-C-methyl-D-erythritol 2,4-cyclodiphosphate + Nicotinamide adenine dinucleotide - reduced => 1-hydroxy-2-methyl-2-(E)-butenyl 4-diphosphate + H2O + Nicotinamide adenine dinucleotide  (cytosol)
   Genes: WP_026636424.1

11. 1-hydroxy-2-methyl-2-(E)-butenyl 4-diphosphate reductase (dmpp) (DMPPS), EC 1.17.1.2
   H+ + 1-hydroxy-2-methyl-2-(E)-butenyl 4-diphosphate + Nicotinamide adenine dinucleotide - reduced => Dimethylallyl diphosphate + H2O + Nicotinamide adenine dinucleotide  (cytosol)
   Genes: WP_026634346.1 or WP_026636295.1

12. Dimethylallyltranstransferase (DMATT), EC 2.5.1.1
   Dimethylallyl diphosphate + Isopentenyl diphosphate => Geranyl diphosphate + Diphosphate  (cytosol)
   Genes: WP_026635870.1

13. Geranyltranstransferase (GRTT), EC 2.5.1.10
   Geranyl diphosphate + Isopentenyl diphosphate => Farnesyl diphosphate + Diphosphate  (cytosol)
   Genes: WP_026635870.1

14. Heme O synthase (HEMEOS), EC 2.5.1.-
   Farnesyl diphosphate + H2O + Protoheme => Heme O + Diphosphate  (cytosol)
   Genes: WP_035323420.1

15. Octaprenyl pyrophosphate synthase (OCTDPS), EC 2.5.1.90
   Farnesyl diphosphate + 5 Isopentenyl diphosphate => All-trans-Octaprenyl diphosphate + 5 Diphosphate  (cytosol)
   Genes: WP_026633699.1

16. 1,4-dihydroxy-2-naphthoate octaprenyltransferase (DHNAOT)
   1,4-Dihydroxy-2-naphthoate + All-trans-Octaprenyl diphosphate => 2-Demethylmenaquinone 8 + CO2 + H+ + Diphosphate  (cytosol)

17. S-adenosylmethione:2-demethylmenaquinone methyltransferase (AMMQT8_2)
   2-Demethylmenaquinone 8 + S-Adenosyl-L-methionine => S-Adenosyl-L-homocysteine + H+ + Menaquinone 8  (cytosol)
   Genes: WP_026635011.1

18. Hydroxybenzoate octaprenyltransferase (HBZOPT), EC 2.5.1.39
   4-Hydroxybenzoate + All-trans-Octaprenyl diphosphate => 3-Octaprenyl-4-hydroxybenzoate + Diphosphate  (cytosol)
   Genes: WP_081804989.1

19. Octaprenyl-hydroxybenzoate decarboxylase (OPHBDC), EC 4.1.1.98
   3-Octaprenyl-4-hydroxybenzoate + H+ => 2-Octaprenylphenol + CO2  (cytosol)

20. 2-Octaprenylphenol hydroxylase (OPHHX)
   2-Octaprenylphenol + 0.5 O2 => 2-Octaprenyl-6-hydroxyphenol  (cytosol)
   Genes: WP_026635398.1

21. Undecaprenyl diphosphate synthase (UDCPDPS), EC 2.5.1, 2.5.1.31, 2.5.1.
   Farnesyl diphosphate + 8 Isopentenyl diphosphate => 8 Diphosphate + Undecaprenyl diphosphate  (cytosol)
   Genes: WP_026635887.1

22. 1-hydroxy-2-methyl-2-(E)-butenyl 4-diphosphate reductase (ipdp) (IPDPS), EC 1.17.1.2
   H+ + 1-hydroxy-2-methyl-2-(E)-butenyl 4-diphosphate + Nicotinamide adenine dinucleotide - reduced => H2O + Isopentenyl diphosphate + Nicotinamide adenine dinucleotide  (cytosol)
   Genes: WP_026634346.1 or WP_026636295.1

23. Pyridoxine 5'-phosphate synthase (PDX5PS)
   1-deoxy-D-xylulose 5-phosphate + Nicotinamide adenine dinucleotide + O-Phospho-4-hydroxy-L-threonine => CO2 + H+ + 2 H2O + Nicotinamide adenine dinucleotide - reduced + Pyridoxine 5'-phosphate + Phosphate  (cytosol)
   Genes: WP_026634678.1 and WP_035322392.1

24. Pyridoxine 5'-phosphate oxidase (PDX5POi), EC 1.4.3.5
   O2 + Pyridoxine 5'-phosphate => Hydrogen peroxide + Pyridoxal 5'-phosphate  (cytosol)
   Genes: WP_026633557.1 or WP_026636271.1 or WP_051548541.1

25. D-alanine transaminase (ALATA_D2)
   D-Alanine + Pyridoxal 5'-phosphate => Pyridoxamine 5'-phosphate + Pyruvate  (cytosol)
   Genes: WP_026633609.1 or WP_026635638.1 or (WP_026633609.1 and WP_026635638.1)

26. Hypothetical enyme (HYPOE), EC 3.1.3.74
   H2O + Pyridoxamine 5'-phosphate => Phosphate + Pyridoxamine  (cytosol)

27. Pyridoxamine 5'-phosphate oxidase (PYAM5PO), EC 1.4.3.5
   H2O + O2 + Pyridoxamine 5'-phosphate => Hydrogen peroxide + Ammonium + Pyridoxal 5'-phosphate  (cytosol)
   Genes: WP_026633557.1 or WP_026636271.1

28. Alanine transaminase (ALATA_L2)
   L-Alanine + Pyridoxal 5'-phosphate => Pyridoxamine 5'-phosphate + Pyruvate  (cytosol)
   Genes: WP_026633609.1 or WP_026635638.1 or (WP_026633609.1 and WP_026635638.1)

29. Thiazole phosphate synthesis (THZPSN)
   ATP + L-Cysteine + 1-deoxy-D-xylulose 5-phosphate + L-Tyrosine => 4-Methyl-5-(2-phosphoethyl)-thiazole + L-Alanine + AMP + CO2 + H+ + H2O + Diphosphate + 4-Hydroxy-benzyl alcohol  (cytosol)
   Genes: WP_026633595.1

30. Thiamine-phosphate diphosphorylase (TMPPP), EC 2.5.1.3
   2-Methyl-4-amino-5-hydroxymethylpyrimidine diphosphate + 4-Methyl-5-(2-phosphoethyl)-thiazole + H+ => Diphosphate + Thiamin monophosphate  (cytosol)
   Genes: WP_026636256.1

31. Thiamine-phosphate kinase (TMPK), EC 2.7.4.16
   ATP + Thiamin monophosphate => ADP + Thiamine diphosphate  (cytosol)
   Genes: WP_026633595.1

32. Thiamin pyrophosphatase (TDP), EC 3.6.1.15
   H2O + Thiamine diphosphate => H+ + Phosphate + Thiamin monophosphate  (cytosol)
   Genes: WP_026636493.1

33. S-adenosylmethione:2-demthylmenaquinole methyltransferase (menaquinone 8) (AMMQLT8), EC 2.1.1.163
   2-Demethylmenaquinol 8 + S-Adenosyl-L-methionine => S-Adenosyl-L-homocysteine + H+ + Menaquinol 8  (cytosol)
   Genes: WP_026634203.1 or WP_026635011.1

34. 4-amino-2-methyl-5-phosphomethylpyrimidine synthetase (AMPMS)
   5-amino-1-(5-phospho-D-ribosyl)imidazole + H2O => 4-Amino-2-methyl-5-phosphomethylpyrimidine + 2 Formate + 4 H+  (cytosol)
   Genes: WP_026634911.1

35. Phosphomethylpyrimidine kinase (PMPK), EC 2.7.4.7
   4-Amino-2-methyl-5-phosphomethylpyrimidine + ATP => 2-Methyl-4-amino-5-hydroxymethylpyrimidine diphosphate + ADP  (cytosol)
   Genes: WP_026636256.1

36. 2-Methyl-4-amino-5-hydroxymethylpyrimidine diphosphatase (2MAHMP)
   2-Methyl-4-amino-5-hydroxymethylpyrimidine diphosphate + H2O => 4-Amino-2-methyl-5-phosphomethylpyrimidine + H+ + Phosphate  (cytosol)
   Genes: WP_026636493.1

37. 4-amino-2-methyl-5-phosphomethylpyrimidine synthetase (AMPMS2)
   5-amino-1-(5-phospho-D-ribosyl)imidazole + H2O + Nicotinamide adenine dinucleotide => 4-Amino-2-methyl-5-phosphomethylpyrimidine + 2 Formate + 3 H+ + Nicotinamide adenine dinucleotide - reduced  (cytosol)
   Genes: WP_026634911.1

38. Aspartate 1-decarboxylase (ASP1DC), EC 4.1.1.15
   L-Aspartate + H+ => Beta-Alanine + CO2  (cytosol)
   Genes: WP_026636268.1

39. Pantothenate synthase (PANTS), EC 6.3.2.1
   Beta-Alanine + ATP + (R)-Pantoate => AMP + H+ + (R)-Pantothenate + Diphosphate  (cytosol)
   Genes: WP_026636267.1

40. Pantothenate kinase (PNTK), EC 2.7.1.33
   ATP + (R)-Pantothenate => D-4'-Phosphopantothenate + ADP + H+  (cytosol)
   Genes: WP_026635808.1

41. Phosphopantothenate-cysteine ligase (PPNCL2), EC 6.3.2.5
   D-4'-Phosphopantothenate + CTP + L-Cysteine => N-((R)-4-Phosphopantothenoyl)-L-cysteine + CMP + H+ + Diphosphate  (cytosol)
   Genes: WP_026634599.1

42. Phosphopantothenoylcysteine decarboxylase (PPCDC), EC 4.1.1.36
   N-((R)-4-Phosphopantothenoyl)-L-cysteine + H+ => CO2 + Pantetheine 4'-phosphate  (cytosol)
   Genes: WP_026634599.1

43. Pantetheine-phosphate adenylyltransferase (PTPATi), EC 2.7.7.3
   ATP + H+ + Pantetheine 4'-phosphate => Dephospho-CoA + Diphosphate  (cytosol)
   Genes: WP_026636784.1

44. Dephospho-CoA kinase (DPCOAK), EC 2.7.1.24
   ATP + Dephospho-CoA => ADP + Coenzyme A + H+  (cytosol)
   Genes: WP_026633490.1

45. L-aspartate oxidase (ASPO3)
   L-Aspartate + Ubiquinone-8 => H+ + Iminoaspartate + Ubiquinol-8  (cytosol)

46. Quinolinate synthase (QULNS), EC 2.5.1.72
   Dihydroxyacetone phosphate + Iminoaspartate => 2 H2O + Phosphate + Quinolinate  (cytosol)

47. Nicotinate-nucleotide diphosphorylase (carboxylating) (NNDPR), EC 2.4.2.19
   2 H+ + 5-Phospho-alpha-D-ribose 1-diphosphate + Quinolinate => CO2 + Nicotinate D-ribonucleotide + Diphosphate  (cytosol)
   Genes: WP_026633455.1

48. Biotin synthase (ala-L producing) (BTS2)
   L-Cysteine + Dethiobiotin => L-Alanine + Biotin + 2 H+  (cytosol)
   Genes: WP_081804988.1

49. Biotin synthase (BTS3r), EC 2.8.1.6
   Dethiobiotin + 2 Sulfur <=> Biotin + Hydrogen sulfide  (cytosol)

50. Biotin synthase (BTS4), EC 2.8.1.6
   S-Adenosyl-L-methionine + Dethiobiotin + Sulfur => Biotin + 5'-Deoxyadenosine + H+ + L-Methionine  (cytosol)
   Genes: WP_081804988.1

51. 5'-deoxyadenosine nuclosidase (5DOAN)
   5'-Deoxyadenosine + H2O => 5'-deoxyribose + Adenine  (cytosol)

52. 3,4-Dihydroxy-2-butanone-4-phosphate synthase (DB4PS), EC 4.1.99.12
   D-Ribulose 5-phosphate => 3,4-dihydroxy-2-butanone 4-phosphate + Formate + H+  (cytosol)
   Genes: WP_026633601.1 or WP_051548374.1

53. Riboflavin synthase (RBFSa), EC 2.5.1.78
   4-(1-D-Ribitylamino)-5-aminouracil + 3,4-dihydroxy-2-butanone 4-phosphate => 6,7-Dimethyl-8-(1-D-ribityl)lumazine + 2 H2O + Phosphate  (cytosol)
   Genes: WP_026633599.1

54. Riboflavin synthase (RBFSb), EC 2.5.1.9
   2 6,7-Dimethyl-8-(1-D-ribityl)lumazine => 4-(1-D-Ribitylamino)-5-aminouracil + Riboflavin  (cytosol)
   Genes: WP_026633602.1

55. Riboflavin kinase (RBFK), EC 2.7.1.26
   ATP + Riboflavin => ADP + FMN + H+  (cytosol)
   Genes: WP_026636292.1

56. FMN adenylyltransferase (FMNAT), EC 2.7.7.2
   ATP + FMN + H+ => Flavin adenine dinucleotide oxidized + Diphosphate  (cytosol)
   Genes: WP_026636292.1

57. FMN reductase (FMNRx), EC 1.5.1.42
   FMN + H+ + Nicotinamide adenine dinucleotide - reduced => Reduced FMN + Nicotinamide adenine dinucleotide  (cytosol)
   Genes: WP_026633227.1 or WP_026633290.1 or WP_026636220.1

58. FMN reductase (FMNRx2), EC 1.5.1.39
   FMN + H+ + Nicotinamide adenine dinucleotide phosphate - reduced => Reduced FMN + Nicotinamide adenine dinucleotide phosphate  (cytosol)
   Genes: WP_026633227.1 or WP_026633290.1

59. 1,4-dihydroxy-2-napthoyl-CoA synthase (DHNCOAS)
   H+ + O-Succinylbenzoyl-CoA => 1,4-dihydroxy-2-napthoyl-CoA + H2O  (cytosol)

60. 1,4-dihydroxy-2-napthoyl-CoA thioesterase (DHNCOAT)
   1,4-dihydroxy-2-napthoyl-CoA + H2O => Coenzyme A + 1,4-Dihydroxy-2-naphthoate + H+  (cytosol)
   Genes: WP_026633627.1

61. 1-Deoxy-D-xylulose kinase (DXYLK), EC 2.7.1
   ATP + 1-deoxy-D-xylulose => ADP + 1-deoxy-D-xylulose 5-phosphate + H+  (cytosol)
   Genes: WP_026634819.1

62. Erythrose 4-phosphate dehydrogenase (E4PD), EC 1.2.1.72
   D-Erythrose 4-phosphate + H2O + Nicotinamide adenine dinucleotide <=> 4-Phospho-D-erythronate + 2 H+ + Nicotinamide adenine dinucleotide - reduced  (cytosol)
   Genes: WP_026635526.1

63. Erythronate 4-phosphate (4per) dehydrogenase (PERD), EC 1.1.1.290
   4-Phospho-D-erythronate + Nicotinamide adenine dinucleotide <=> H+ + Nicotinamide adenine dinucleotide - reduced + 2-Oxo-3-hydroxy-4-phosphobutanoate  (cytosol)

64. O-Phospho-4-hydroxy-L-threonine:2-oxoglutarate aminotransferase (OHPBAT), EC 2.6.1.52
   L-Glutamate + 2-Oxo-3-hydroxy-4-phosphobutanoate <=> 2-Oxoglutarate + O-Phospho-4-hydroxy-L-threonine  (cytosol)
   Genes: WP_026636499.1

65. 4-Hydroxy-L-threonine synthase (4HTHRS), EC 4.2.3.1
   H2O + O-Phospho-4-hydroxy-L-threonine => 4-Hydroxy-L-threonine + Phosphate  (cytosol)
   Genes: WP_026633372.1

66. 4-Hydroxy-L-threonine kinase (4HTHRK), EC 2.7.1
   4-Hydroxy-L-threonine + ATP => ADP + H+ + O-Phospho-4-hydroxy-L-threonine  (cytosol)

67. GDP diphosphokinase (GDPDPK), EC 2.7.6.5
   ATP + GDP => AMP + H+ + Guanosine 3',5'-bis(diphosphate)  (cytosol)
   Genes: WP_026633812.1 or WP_026636834.1

68. Guanosine-3',5'-bis(diphosphate) 3'-diphosphatase (PPGPPDP), EC 3.1.7.2
   H2O + Guanosine 3',5'-bis(diphosphate) => GDP + Diphosphate  (cytosol)
   Genes: WP_026633812.1

69. Gamma-glutamylcysteine synthetase (GLUCYS), EC 6.3.2.2
   ATP + L-Cysteine + L-Glutamate => ADP + Gamma-L-Glutamyl-L-cysteine + H+ + Phosphate  (cytosol)

70. Glutathione synthetase (GTHS), EC 6.3.2.3
   ATP + Gamma-L-Glutamyl-L-cysteine + Glycine => ADP + Reduced glutathione + H+ + Phosphate  (cytosol)
   Genes: WP_026633543.1

71. Formaldehyde glutathione ligase (spontaneous) (FALGTHLs), EC 4.4.1.22
   Formaldehyde + Reduced glutathione <=> Hydroxymethylglutathione  (cytosol)
   Genes: none (spontaneous)

72. Formaldehyde dehydrogenase (FALDH2), EC 1.1.1, 1.1.1.284
   Hydroxymethylglutathione + Nicotinamide adenine dinucleotide <=> S-Formylglutathione + H+ + Nicotinamide adenine dinucleotide - reduced  (cytosol)
   Genes: WP_026634901.1

73. S-Formylglutathione hydralase (SFGTHi), EC 3.1.2.12
   S-Formylglutathione + H2O => Formate + Reduced glutathione + H+  (cytosol)
   Genes: WP_026635223.1

74. Glutathione oxidoreductase (GTHOr), EC 1.8.1.7
   Oxidized glutathione + H+ + Nicotinamide adenine dinucleotide phosphate - reduced <=> 2 Reduced glutathione + Nicotinamide adenine dinucleotide phosphate  (cytosol)
   Genes: WP_026635234.1

75. Glutathione hydralase (periplasmic) (GTHRDHpp), EC 3.4.19, 3.4.19.13
   Reduced glutathione + H2O => Cys-Gly + L-Glutamate  (periplasm)
   Genes: WP_035324197.1

76. GTP cyclohydrolase I (GTPCI), EC 3.5.4.16
   GTP + H2O => 2-Amino-4-hydroxy-6-(erythro-1,2,3-trihydroxypropyl)dihydropteridine triphosphate + Formate + H+  (cytosol)
   Genes: WP_026634975.1

77. Dihydroneopterin triphosphate pyrophosphatase (DNTPPA), EC 3.6.1.67
   2-Amino-4-hydroxy-6-(erythro-1,2,3-trihydroxypropyl)dihydropteridine triphosphate + H2O => Dihydroneopterin monophosphate + H+ + Diphosphate  (cytosol)
   Genes: WP_026634159.1 or WP_026635337.1 or WP_026636794.1 or WP_035322348.1

78. Dihydroneopterin monophosphate dephosphorylase (DNMPPA), EC 3.6.1.-
   Dihydroneopterin monophosphate + H2O => Dihydroneopterin + Phosphate  (cytosol)
   Genes: WP_026634159.1 or WP_026635337.1 or WP_026636794.1 or WP_081804993.1

79. Dihydroneopterin aldolase reversible (DHNPA2r), EC 4.1.2.25
   Dihydroneopterin <=> 6-hydroxymethyl dihydropterin + Glycolaldehyde  (cytosol)
   Genes: WP_026633982.1

80. 6-hydroxymethyl-dihydropterin pyrophosphokinase (HPPK2), EC 2.7.6.3
   6-hydroxymethyl dihydropterin + ATP => 6-hydroxymethyl-dihydropterin pyrophosphate + AMP + H+  (cytosol)
   Genes: WP_026636265.1

81. GTP cyclohydrolase II (25drapp) (GTPCII2), EC 3.5.4.25
   GTP + 3 H2O => 2,5-Diamino-6-(ribosylamino)-4-(3H)-pyrimidinone 5'-phosphate + Formate + 2 H+ + Diphosphate  (cytosol)
   Genes: WP_051548374.1

82. Diaminohydroxyphosphoribosylaminopryrimidine deaminase (25drapp) (DHPPDA2), EC 3.5.4.26
   2,5-Diamino-6-(ribosylamino)-4-(3H)-pyrimidinone 5'-phosphate + H+ + H2O => 5-Amino-6-(5'-phosphoribosylamino)uracil + Ammonium  (cytosol)
   Genes: WP_026633607.1

83. 5-amino-6-(5-phosphoribosylamino)uracil reductase (APRAUR), EC 1.1.1.193
   5-Amino-6-(5'-phosphoribosylamino)uracil + H+ + Nicotinamide adenine dinucleotide phosphate - reduced => 5-Amino-6-(5'-phosphoribitylamino)uracil + Nicotinamide adenine dinucleotide phosphate  (cytosol)
   Genes: WP_026633607.1

84. Pyrimidine phosphatase (PMDPHT), EC 3.1.3.-
   5-Amino-6-(5'-phosphoribitylamino)uracil + H2O => 4-(1-D-Ribitylamino)-5-aminouracil + Phosphate  (cytosol)

85. GTP diphosphokinase (GTPDPK), EC 2.7.6.5
   ATP + GTP => AMP + Guanosine 3'-diphosphate 5'-triphosphate + H+  (cytosol)
   Genes: WP_026636834.1

86. Guanosine 3'-diphosphate 5'-triphosphate 3'-diphosphatase (GDPTPDP), EC 3.1.7.2
   Guanosine 3'-diphosphate 5'-triphosphate + H2O => GTP + Diphosphate  (cytosol)
   Genes: WP_026633812.1

87. Guanosine-5'-triphosphate,3'-diphosphate diphosphatase (GTPDPDP), EC 3.6.1.40
   Guanosine 3'-diphosphate 5'-triphosphate + H2O => H+ + Phosphate + Guanosine 3',5'-bis(diphosphate)  (cytosol)
   Genes: WP_026636245.1

88. Hydroxymethylpyrimidine kinase (ATP) (HMPK1), EC 2.7.1.49
   4-Amino-5-hydroxymethyl-2-methylpyrimidine + ATP => 4-Amino-2-methyl-5-phosphomethylpyrimidine + ADP + H+  (cytosol)
   Genes: WP_026636256.1

89. Isochorismate synthase (ICHORS), EC 5.4.4.2
   Chorismate <=> Isochorismate  (cytosol)

90. Isochorismatase (ICHORT), EC 3.3.2.1
   H2O + Isochorismate => 2,3-Dihydro-2,3-dihydroxybenzoate + Pyruvate  (cytosol)
   Genes: WP_026634843.1

91. 2,3-dihydro-2,3-dihydroxybenzoate dehydrogenase (DHBD), EC 1.3.1.28
   2,3-Dihydro-2,3-dihydroxybenzoate + Nicotinamide adenine dinucleotide <=> 2,3-Dihydroxybenzoate + H+ + Nicotinamide adenine dinucleotide - reduced  (cytosol)
   Genes: WP_026633355.1

92. 2,3-dihydroxybenzoate adenylate synthase (DHBSr), EC 2.7.7.58
   2,3-Dihydroxybenzoate + ATP => (2,3-Dihydroxybenzoyl)adenylate + Diphosphate  (cytosol)

93. Enterochelin synthase (ENTCS)
   3 (2,3-Dihydroxybenzoyl)adenylate + 3 L-seryl-AMP => 6 AMP + Enterochelin + 9 H+  (cytosol)
   Genes: WP_026633157.1

94. Enterochelin synthase (ENTCS_1)
   3 (2,3-Dihydroxybenzoyl)adenylate + 3 L-seryl-AMP => 6 AMP + Enterochelin + 6 H+  (cytosol)
   Genes: WP_026633157.1

95. Lipoyl(octanoyl) transferase (LIPOCT)
   H+ + Octanoyl-ACP (n-C8:0ACP) => Acyl carrier protein + Octanoate (protein bound)  (cytosol)
   Genes: WP_051548310.1

96. Lipoate synthase (LIPOS)
   [4Fe-4S] iron-sulfur cluster + 2 S-Adenosyl-L-methionine + H+ + Nicotinamide adenine dinucleotide + Octanoate (protein bound) => [2Fe-2S] iron-sulfur cluster + 2 5'-Deoxyadenosine + 2 Fe2+ + Lipoate (protein bound) + 2 L-Methionine + Nicotinamide adenine dinucleotide - reduced  (cytosol)
   Genes: WP_026633415.1

97. Biotin synthase (BTS5)
   [2Fe-2S] iron-sulfur cluster + S-Adenosyl-L-methionine + Dethiobiotin => [2Fe-1S] desulfurated iron-sulfur cluster + Biotin + 5'-Deoxyadenosine + H+ + L-Methionine  (cytosol)
   Genes: WP_081804988.1

98. SUF [2Fe-2S] regeneration (S2FE2SR)
   [2Fe-1S] desulfurated iron-sulfur cluster + ATP + H2O + SufBCD scaffold complex + SufSE with bound sulfur => ADP + 5 H+ + Phosphate + SufBCD with bound [2Fe-2S] cluster + SufSE sulfur acceptor complex  (cytosol)
   Genes: WP_026635142.1 and WP_026635143.1 and WP_026635144.1 and WP_026635269.1 and WP_051548634.1

99. SUF [2Fe-2S] Synthesis II (S2FE2SS2)
   ATP + Flavin adenine dinucleotide reduced + 2 Fe2+ + H2O + SufBCD with bound [2Fe-2S] cluster + 2 SufSE with bound sulfur => ADP + Flavin adenine dinucleotide oxidized + 7 H+ + Phosphate + SufBCD with two bound [2Fe-2S] clusters + 2 SufSE sulfur acceptor complex  (cytosol)

100. SUF [4Fe-4S] Reduction (S4FE4SR)
   Flavin adenine dinucleotide reduced + 2 H+ + SufBCD with two bound [2Fe-2S] clusters => Flavin adenine dinucleotide oxidized + SufBCD with bound [4Fe-4S] cluster  (cytosol)
   Genes: WP_026635142.1 and WP_026635143.1 and WP_051548634.1

101. SUF [4Fe-4S] Transfer (S4FE4ST)
   4 H+ + SufBCD with bound [4Fe-4S] cluster => [4Fe-4S] iron-sulfur cluster + SufBCD scaffold complex  (cytosol)
   Genes: WP_026635142.1 and WP_026635143.1 and WP_026635243.1 and WP_051548634.1

102. SUF Cysteine desulfuration (SCYSDS)
   L-Cysteine + SufSE sulfur acceptor complex => L-Alanine + SufSE with bound sulfur  (cytosol)
   Genes: WP_026635144.1 and WP_026635269.1

103. SUF [2Fe-2S] Transfer (S2FE2ST)
   4 H+ + SufBCD with bound [2Fe-2S] cluster => [2Fe-2S] iron-sulfur cluster + SufBCD scaffold complex  (cytosol)
   Genes: WP_026635142.1 and WP_026635143.1 and WP_026635243.1 and WP_051548634.1

104. Ferrochelatase (FCLT), EC 4.99.1.1
   Fe2+ + Protoporphyrin => 2 H+ + Protoheme  (cytosol)
   Genes: WP_026635410.1

105. Sirohydrochlorin ferrochelatase (SHCHF), EC 4.99.1.4
   Fe2+ + Sirohydrochlorin => 3 H+ + Siroheme  (cytosol)
   Genes: WP_026634396.1

106. 3-methyl-2-oxobutanoate hydroxymethyltransferase (MOHMT), EC 2.1.2.11
   3-Methyl-2-oxobutanoate + H2O + 5,10-Methylenetetrahydrofolate => 2-Dehydropantoate + 5,6,7,8-Tetrahydrofolate  (cytosol)
   Genes: WP_026636266.1

107. 2-dehydropantoate 2-reductase (DPR), EC 1.1.1.169
   2-Dehydropantoate + H+ + Nicotinamide adenine dinucleotide phosphate - reduced => Nicotinamide adenine dinucleotide phosphate + (R)-Pantoate  (cytosol)
   Genes: WP_026635190.1 or WP_035322243.1

108. NAD diphosphatase (NADDP), EC 3.6.1.9
   H2O + Nicotinamide adenine dinucleotide => AMP + 2 H+ + NMN  (cytosol)
   Genes: WP_026635331.1 or WP_026636444.1

109. Nicotinamide-nucleotide adenylyltransferase (NMNAT), EC 2.7.7.18
   ATP + H+ + NMN => Nicotinamide adenine dinucleotide + Diphosphate  (cytosol)

110. NAD kinase (NADK), EC 2.7.1.23
   ATP + Nicotinamide adenine dinucleotide => ADP + H+ + Nicotinamide adenine dinucleotide phosphate  (cytosol)
   Genes: WP_026633297.1

111. NAD synthase (nh3) (NADS1), EC 6.3.1.5
   ATP + Deamino-NAD+ + Ammonium => AMP + H+ + Nicotinamide adenine dinucleotide + Diphosphate  (cytosol)
   Genes: WP_026633658.1

112. Nmn hydrolysis (NMNR), EC 3.1.3.5
   H2O + NMN => Phosphate + N Ribosylnicotinamide C11H15N2O5  (extracellular space)
   Genes: WP_026635361.1

113. Nicotinamidase (NNAM), EC 3.5.1.19
   H2O + Nicotinamide => Nicotinate + Ammonium  (cytosol)
   Genes: WP_026635759.1 or WP_026636144.1 or WP_051548954.1

114. Nicotinic acid mononucleotide pyrophosphorylase (NAMNPP), EC 6.3.4.21
   ATP + H2O + Nicotinate + 5-Phospho-alpha-D-ribose 1-diphosphate => ADP + Nicotinate D-ribonucleotide + Phosphate + Diphosphate  (cytosol)
   Genes: WP_026636205.1

115. Pyridoxal kinase (PYDXK), EC 2.7.1.35
   ATP + Pyridoxal => ADP + H+ + Pyridoxal 5'-phosphate  (cytosol)

116. Ribosylnicotinamide kinase (RNMK), EC 2.7.1.22
   ATP + N Ribosylnicotinamide C11H15N2O5 => ADP + H+ + NMN  (cytosol)
   Genes: WP_026635534.1

117. (L-seryl)adenylate synthase (SERASr)
   ATP + H+ + L-Serine <=> Diphosphate + L-seryl-AMP  (cytosol)
   Genes: WP_081805020.1

118. Coproporphyrinogen oxidase (O2 required) (CPPPGO), EC 1.3.3.3
   Coproporphyrinogen III + 2 H+ + O2 => 2 CO2 + 2 H2O + Protoporphyrinogen IX  (cytosol)
   Genes: WP_026635384.1

119. Protoporphyrinogen oxidase (aerobic) (PPPGO), EC 1.3.3.4
   1.5 O2 + Protoporphyrinogen IX => 3 H2O + Protoporphyrin  (cytosol)
   Genes: WP_026635103.1 or WP_026635666.1

120. Oxygen Independent coproporphyrinogen-III oxidase (CPPPGO2), EC 1.3.99.22
   2 S-Adenosyl-L-methionine + Coproporphyrinogen III => 2 CO2 + 2 5'-Deoxyadenosine + 2 L-Methionine + Protoporphyrinogen IX  (cytosol)
   Genes: WP_026633824.1 or WP_026634162.1

121. Glutamate-1-semialdehyde aminotransferase (G1SAT), EC 5.4.3.8
   L-Glutamate 1-semialdehyde <=> 5-Amino-4-oxopentanoate  (cytosol)
   Genes: WP_026634879.1

122. Porphobilinogen synthase (PPBNGS), EC 4.2.1.24
   2 5-Amino-4-oxopentanoate => H+ + 2 H2O + Porphobilinogen  (cytosol)
   Genes: WP_026635475.1

123. Hydroxymethylbilane synthase (HMBS), EC 4.3.1.8
   H2O + 4 Porphobilinogen => Hydroxymethylbilane + 4 Ammonium  (cytosol)
   Genes: WP_026634745.1

124. Uroporphyrinogen-III synthase (UPP3S), EC 4.2.1.75
   Hydroxymethylbilane => H2O + Uroporphyrinogen III  (cytosol)
   Genes: WP_026634962.1 or WP_035322477.1

125. Uroporphyrinogen methyltransferase (UPP3MT), EC 2.1.1.107
   2 S-Adenosyl-L-methionine + Uroporphyrinogen III => 2 S-Adenosyl-L-homocysteine + Dihydrosirohydrochlorin + H+  (cytosol)
   Genes: WP_026634396.1 or WP_035322477.1

126. Sirohydrochlorin dehydrogenase (NAD) (SHCHD2), EC 1.3.1.76
   Dihydrosirohydrochlorin + Nicotinamide adenine dinucleotide => H+ + Nicotinamide adenine dinucleotide - reduced + Sirohydrochlorin  (cytosol)
   Genes: WP_026634396.1

127. Uroporphyrinogen decarboxylase (uroporphyrinogen III) (UPPDC1), EC 4.1.1.37
   4 H+ + Uroporphyrinogen III => 4 CO2 + Coproporphyrinogen III  (cytosol)
   Genes: WP_026633565.1

128. Glutamyl-tRNA reductase (GLUTRR), EC 1.2.1.70
   L-Glutamyl-tRNA(Glu) + H+ + Nicotinamide adenine dinucleotide phosphate - reduced => L-Glutamate 1-semialdehyde + Nicotinamide adenine dinucleotide phosphate + TRNA (Glu)  (cytosol)
   Genes: WP_026636689.1

129. Glutamyl-tRNA synthetase (GLUTRS), EC 6.1.1.24
   ATP + L-Glutamate + TRNA (Glu) => AMP + L-Glutamyl-tRNA(Glu) + Diphosphate  (cytosol)
   Genes: WP_026633162.1 or WP_026636226.1

Genes: WP_026636493.1, WP_026633372.1, WP_026634446.1, WP_035322849.1, WP_026633609.1, WP_026635638.1, WP_026634203.1, WP_026635011.1, WP_026634911.1, WP_026633607.1, WP_026636268.1, WP_081804988.1, WP_026636686.1, WP_026635384.1, WP_026633824.1, WP_026634162.1, WP_026633601.1, WP_051548374.1, WP_026633355.1, WP_026633492.1, WP_026634560.1, WP_026633627.1, WP_026633982.1, WP_035323816.1, WP_026635870.1, WP_026634346.1, WP_026636295.1, WP_026634159.1, WP_026635337.1, WP_026636794.1, WP_081804993.1, WP_035322348.1, WP_026633490.1, WP_026635190.1, WP_035322243.1, WP_026635885.1, WP_026635668.1, WP_026634819.1, WP_026635526.1, WP_026633157.1, WP_026634901.1, WP_026635410.1, WP_026636292.1, WP_026633227.1, WP_026633290.1, WP_026636220.1, WP_026634879.1, WP_026633812.1, WP_026636834.1, WP_026636689.1, WP_026633162.1, WP_026636226.1, WP_026635234.1, WP_035324197.1, WP_026633543.1, WP_026634975.1, WP_026636245.1, WP_081804989.1, WP_035323420.1, WP_026634745.1, WP_026636256.1, WP_026636265.1, WP_026634843.1, WP_051548310.1, WP_026633415.1, WP_026636424.1, WP_026634527.1, WP_026634528.1, WP_026636266.1, WP_026635331.1, WP_026636444.1, WP_026633297.1, WP_026633658.1, WP_026636205.1, WP_026635361.1, WP_026635759.1, WP_026636144.1, WP_051548954.1, WP_026633455.1, WP_026633699.1, WP_026636499.1, WP_026635398.1, WP_026636267.1, WP_026633557.1, WP_026636271.1, WP_051548541.1, WP_026634678.1, WP_035322392.1, WP_026635808.1, WP_026635475.1, WP_026634599.1, WP_026635103.1, WP_026635666.1, WP_026636784.1, WP_026633599.1, WP_026633602.1, WP_026635534.1, WP_026635142.1, WP_026635143.1, WP_026635144.1, WP_026635269.1, WP_051548634.1, WP_026635243.1, WP_081805020.1, WP_026635223.1, WP_026634396.1, WP_026633595.1, WP_026635887.1, WP_035322477.1, WP_026634962.1, WP_026633565.1